Path2Models BMID000000142558: Butanoate metabolism
Organism: Bacillus amyloliquefaciens IT-45
20 reactions and 31 genes.
The model assigns no subsystems; reactions are grouped by the KEGG pathway of their KEGG reaction, so a group may be only a fragment of its pathway. Arrows are two-way because the pipeline did not curate directions.

1. (S)-3-Hydroxybutanoyl-CoA hydro-lyase (MNXR1863_i), EC 4.2.1.-, 4.2.1.116, 4.2.1.17, 4.2.1.55
   H2O + crotonoyl-CoA(4-) <-> (S)-3-hydroxybutanoyl-CoA(4-)  (intracellular)
   Genes: KSO_006250

2. (S)-3-Hydroxybutanoyl-CoA:NAD+ oxidoreductase (MNXR2899_i), EC 1.1.1.157, 1.1.1.211, 1.1.1.35
   H(+) + NADH(2-) + acetoacetyl-CoA(4-) <-> (S)-3-hydroxybutanoyl-CoA(4-) + NAD(+)  (intracellular)
   Genes: KSO_004185 or KSO_008175

3. (S)-3-Hydroxybutanoyl-CoA:NADP+ oxidoreductase (MNXR5688_i), EC 1.1.1.157, 1.1.1.35
   H(+) + acetoacetyl-CoA(4-) + NADPH <-> (S)-3-hydroxybutanoyl-CoA(4-) + NADP(+)  (intracellular)
   Genes: KSO_008175 or KSO_004185

4. Succinate-semialdehyde:NADP+ oxidoreductase (MNXR4910_i), EC 1.2.1.16, 1.2.1.79
   2 H(+) + succinate(2-) + NADPH <-> 4-oxobutanoate + H2O + NADP(+)  (intracellular)
   Genes: KSO_017610

5. Succinate-semialdehyde:NAD+ oxidoreductase (MNXR4909_i), EC 1.2.1.16, 1.2.1.24
   2 H(+) + NADH(2-) + succinate(2-) <-> 4-oxobutanoate + H2O + NAD(+)  (intracellular)
   Genes: KSO_017610

6. (R)-3-Hydroxybutanoate:NAD+ oxidoreductase (MNXR943_i), EC 1.1.1.30
   (R)-3-hydroxybutanoate + NAD(+) <-> H(+) + NADH(2-) + acetoacetate  (intracellular)
   Genes: KSO_000175 or KSO_010265

7. (S)-3-hydroxy-3-methylglutaryl-CoA acetoacetate-lyase (acetyl-CoA-forming) (MNXR2984_i), EC 4.1.3.4
   acetoacetate + acetyl-CoA(4-) <-> (3S)-3-hydroxy-3-methylglutaryl-CoA(5-)  (intracellular)
   Genes: KSO_010190

8. succinyl-CoA:acetoacetate CoA-transferase (MNXR3946_i), EC 2.8.3.5
   acetoacetate + succinyl-CoA(5-) <-> acetoacetyl-CoA(4-) + succinate(2-)  (intracellular)
   Genes: KSO_010255 or KSO_010260

9. Acetyl-CoA:acetyl-CoA C-acetyltransferase (MNXR341_i), EC 2.3.1.16, 2.3.1.9
   CoA + acetoacetyl-CoA(4-) <-> 2 acetyl-CoA(4-)  (intracellular)
   Genes: KSO_008170 or KSO_014590

10. Butanoyl-CoA:acetate CoA-transferase (MNXR980_i), EC 2.8.3.8
   acetyl-CoA(4-) + butyrate <-> butanoyl-CoA + acetate  (intracellular)
   Genes: KSO_009565

11. Butanoate:CoA ligase (AMP-forming) (MNXR2039_i), EC 6.2.1.2, 6.2.1.30
   diphosphate(3-) + AMP + butanoyl-CoA <-> CoA + ATP + butyrate  (intracellular)
   Genes: KSO_009565

12. ATP:butanoate 1-phosphotransferase (MNXR6040_i), EC 2.7.2.7
   ATP + butyrate <-> butanoyl phosphate(2-) + ADP  (intracellular)
   Genes: KSO_008220

13. Acetyl-CoA:formate C-acetyltransferase (MNXR4175_i), EC 1.97.1.4, 2.3.1.54
   CoA + pyruvate <-> acetyl-CoA(4-) + formate  (intracellular)
   Genes: KSO_008225 or KSO_012135 or KSO_012140 or KSO_012145 or KSO_012150 or KSO_015645 or KSO_015650 or KSO_015655 or KSO_015660

14. pyruvate:ferredoxin 2-oxidoreductase (CoA-acetylating) (MNXR56605_i), EC 1.2.7.-, 1.2.7.1
   H(+) + CO(2) + reduced ferredoxin + acetyl-CoA(4-) <-> CoA + oxidized ferredoxin + pyruvate  (intracellular)
   Genes: KSO_008225 or KSO_012135 or KSO_012140 or KSO_012145 or KSO_012150 or KSO_015645 or KSO_015650 or KSO_015655 or KSO_015660

15. pyruvate:pyruvate acetaldehydetransferase (decarboxylating) (MNXR392_i), EC 2.2.1.6, 4.1.3.18
   H(+) + 2 pyruvate <-> CO(2) + 2-acetyllactate  (intracellular)
   Genes: KSO_002485 or KSO_006365 or KSO_006370

16. 2-Acetolactate carboxy-lyase (MNXR391_i), EC 4.1.1.5
   H(+) + 2-acetyllactate <-> CO(2) + (R)-acetoin  (intracellular)
   Genes: KSO_002490

17. (R)-Malate:NAD+ oxidoreductase (decarboxylating) (MNXR3382_i), EC 1.1.1.83
   (R)-malate(2-) + NAD(+) <-> NADH(2-) + CO(2) + pyruvate  (intracellular)
   Genes: KSO_016700

18. 4-aminobutyrate transaminase (pyruvate dependent) (MNXR22781_i), EC 2.6.1.-, 2.6.1.96
   4-oxobutanoate + L-alanine zwitterion <-> 4-aminobutanoate + pyruvate  (intracellular)
   Genes: KSO_018600

19. 4-aminobutanoate:2-oxoglutarate aminotransferase (MNXR30569_i), EC 2.6.1.19
   4-oxobutanoate + L-glutamate <-> 4-aminobutanoate + 2-oxoglutarate  (intracellular)
   Genes: KSO_018600

20. Succinate:ubiquinone oxidoreductase (MNXR35686_i), EC 1.3.5.1
   succinate(2-) + Ubiquinone <-> Ubiquinol + fumarate(2-)  (intracellular)
   Genes: KSO_006290 or KSO_006295 or KSO_006300

Genes: KSO_004185, KSO_008175, KSO_006250, KSO_008170, KSO_014590, KSO_010190, KSO_000175, KSO_010265, KSO_010255, KSO_010260, KSO_017610, KSO_018600, KSO_002485, KSO_006365, KSO_006370, KSO_009565, KSO_008220, KSO_016700, KSO_002490, KSO_008225, KSO_012135, KSO_012140, KSO_012145, KSO_012150, KSO_015645, KSO_015650, KSO_015655, KSO_015660, KSO_006290, KSO_006295, KSO_006300